One subsystem of Path2Models BMID000000141149, a genome-scale metabolic model of Streptococcus pyogenes serotype M3 (strain ATCC BAA-595 / MGAS315): 2 reactions and 3 genes.
The model assigns no subsystems; reactions are grouped by the KEGG pathway of their KEGG reaction, so a group may be only a fragment of its pathway. Arrows are two-way because the pipeline did not curate directions.

reaction | equation | compartment | EC | gene rule | PMID
trans-3-Chloro-2-propene-1-ol:NAD+ oxidoreductase | H(+) + NADH(2-) + trans-3-Chloroallyl aldehyde ⇌ 3-chloroprop-2-en-1-ol + NAD(+) | intracellular | 1.1.1.1 | SpyM3_0036 or SpyM3_0037 or SpyM3_0772 | -
cis-3-chloro-2-propene-1-ol:NAD+ oxidoreductase | H(+) + NADH(2-) + cis-3-Chloroallyl aldehyde ⇌ cis-3-chloroprop-2-en-1-ol + NAD(+) | intracellular | 1.1.1.1 | SpyM3_0036 or SpyM3_0037 or SpyM3_0772 | -

Subsystem: Chloroalkane and chloroalkene degradation